Monoterpenoid biosynthesis in an organism or community that the file does not name
Subsystem of 1496.897.PATRIC.KEGGprot.bhi (csbl/cdifficile_diet_interactions), a genome-scale metabolic model of an organism or community that the file does not name. It holds 4 reactions and 1 gene.
The model file names no subsystems; reactions are grouped by the subsystem or pathway that their identifiers have in BiGG, VMH, KEGG or MetaCyc, so a group may be only a fragment of its pathway.

- Limonene + NADPH + O2 + H+ → (-)-trans-Carveol + H2O + NADP in the cytosol. (-)-Limonene,NADPH:oxygen oxidoreductase (6-hydroxylating) (EC 1.14.13.48), encoded by ag:AAC25032.
- NADP + (-)-trans-Carveol ⇌ Carvol + NADPH + H+ in the cytosol. Carveol Dehydrogenase (EC 1.1.1.243), encoded by ag:AAC25032.
- NADPH + O2 + H+ + Limonene → Perillyl alcohol + H2O + NADP in the cytosol. (-)-Limonene,NADPH:oxygen oxidoreductase (7-hydroxylating) (EC 1.14.13.49), encoded by ag:AAC25032.
- H2O + Geranyldiphosphate ⇌ Fenchyl alcohol + PPi + H+ in the cytosol. Geranyl-Diphosphate Diphosphate-Lyase [Cyclizing, (-)-Endo-Fenchol-Forming] (EC 4.2.3.10), no gene assigned.